Lactobacillus paracasei subsp. paracasei Lpp126 (Tjmoutinho/Lactobacillus): Retinol metabolism
Organism: Lacticaseibacillus paracasei subsp. paracasei Lpp126
4 reactions and 2 genes.
The model file names no subsystems; reactions are grouped by the subsystem or pathway that their identifiers have in BiGG, VMH, KEGG or MetaCyc, so a group may be only a fragment of its pathway.

1. Palmitoyl-CoA:retinol O-acyltransferase, EC 2.3.1.76
   Palmitoyl-CoA + Retinol <=> CoA + Retinol palmitate  (cytosol)
   Genes: 1256206_._3_._peg_._1509

2. Acyl-CoA:retinol O-acyltransferase, EC 2.3.1.76
   Retinol + Acyl-CoA <=> CoA + H+ + Retinyl ester  (cytosol)
   Genes: 1256206_._3_._peg_._1509

3. Retinol:NAD+ oxidoreductase, EC 1.1.1.1, 1.1.1.105
   NAD + Retinol <=> NADH + H+ + Retinal  (cytosol)
   Genes: 1256206_._3_._peg_._234

4. Palmitoyl-CoA:retinol O-acyltransferase, EC 2.3.1.76
   Palmitoyl-CoA + 11-cis-Retinol <=> CoA + 11-cis-Retinyl palmitate  (cytosol)
   Genes: 1256206_._3_._peg_._1509